Path2Models BMID000000140349: D-Alanine metabolism
Organism: Neisseria meningitidis (strain alpha14)
2 reactions and 4 genes.
The model assigns no subsystems; reactions are grouped by the KEGG pathway of their KEGG reaction, so a group may be only a fragment of its pathway. Arrows are two-way because the pipeline did not curate directions.

1. D-alanine:D-alanine ligase (ADP-forming) (MNXR614_i), EC 6.3.2.4
   H(+) + D-alanyl-D-alanine + ADP + phosphate <-> 2 D-alanine zwitterion + ATP  (intracellular)
   Genes: NMO_1616 or MetaCyc_GJMX_1612_MONOMER

2. alanine racemase (MNXR626_i), EC 5.1.1.1
   D-alanine zwitterion <-> L-alanine zwitterion  (intracellular)
   Genes: NMO_1470 or MetaCyc_GJMX_1461_MONOMER